Pathway: Nicotinate and nicotinamide metabolism - Bacillus subtilis subsp. subtilis JH642
KEGG pathway bsul00760
Organism: Bacillus subtilis subsp. subtilis JH642 (Prokaryotes > Bacteria > Bacilli > Bacillus)
Genes are placed on KEGG's reference pathway by orthology. The organism may not use every step.
Class: Metabolism > Metabolism of cofactors and vitamins

NAD biosynthesis, aspartate => quinolinate => NAD (module M00115, complete in this genome)
Step 1: L-Aspartate => Iminoaspartate. L-Aspartate + Oxygen <=> Iminoaspartate + Hydrogen peroxide (R00481, EC 1.4.3.16). Catalysed by L-aspartate oxidase: nadB (BSUA_02973).
Step 2: Iminoaspartate => Quinolinate. Quinolinate + 2 H2O + Orthophosphate <=> Iminoaspartate + Glycerone phosphate (R04292, EC 2.5.1.72). Catalysed by quinolinate synthase: nadA (BSUA_02971).
Step 3: Quinolinate => Nicotinate D-ribonucleotide. Nicotinate D-ribonucleotide + Diphosphate + CO2 <=> Quinolinate + 5-Phospho-alpha-D-ribose 1-diphosphate (R03348, EC 2.4.2.19). Catalysed by nicotinate-nucleotide pyrophosphorylase (carboxylating): nadC (BSUA_02972).
Step 4: Nicotinate D-ribonucleotide <=> Deamino-NAD+. ATP + Nicotinate D-ribonucleotide <=> Diphosphate + Deamino-NAD+ (R03005, EC 2.7.7.18). Catalysed by nicotinate-nucleotide adenylyltransferase: nadD (BSUA_02742).
Step 5: Deamino-NAD+ => NAD+. ATP + Deamino-NAD+ + Ammonia <=> AMP + Diphosphate + NAD+ (R00189, EC 6.3.1.5). Catalysed by NAD+ synthase: nadE (BSUA_00362).

Further reactions
Succinate semialdehyde => Succinate. Succinate semialdehyde + NAD+ + H2O <=> Succinate + NADH + H+ (R00713, EC 1.2.1.16). Catalysed by succinate-semialdehyde dehydrogenase / glutarate-semialdehyde dehydrogenase: gabD (BSUA_00442).
Succinate semialdehyde => Succinate. Succinate semialdehyde + NADP+ + H2O <=> Succinate + NADPH + H+ (R00714, EC 1.2.1.16, 1.2.1.79). Catalysed by succinate-semialdehyde dehydrogenase / glutarate-semialdehyde dehydrogenase: gabD.
Nicotinate D-ribonucleotide <=> Nicotinate. Nicotinate D-ribonucleotide + Diphosphate + ADP + Orthophosphate <=> Nicotinate + 5-Phospho-alpha-D-ribose 1-diphosphate + ATP + H2O + H+ (R01724, EC 6.3.4.21). Catalysed by nicotinate phosphoribosyltransferase: pncB (BSUA_03394).
Nicotinate D-ribonucleotide => Nicotinate D-ribonucleoside. Nicotinate D-ribonucleotide + H2O <=> Nicotinate D-ribonucleoside + Orthophosphate (R03346, EC 3.1.3.5). Catalysed by 5'-nucleotidase: yunD (BSUA_03455); 2',3'-cyclic-nucleotide 2'-phosphodiesterase / 3'-nucleotidase / 5'-nucleotidase: yfkN (BSUA_00858).
Nicotinate D-ribonucleoside <=> Nicotinate. Nicotinate D-ribonucleoside + Orthophosphate <=> Nicotinate + alpha-D-Ribose 1-phosphate + H+ (R02295, EC 2.4.2.1). Catalysed by purine-nucleoside phosphorylase: pupG (BSUA_02520); purine-nucleoside phosphorylase: deoD (BSUA_02112).
Nicotinamide D-ribonucleotide <=> NAD+. ATP + Nicotinamide D-ribonucleotide <=> Diphosphate + NAD+ (R00137, EC 2.7.7.18). Catalysed by nicotinate-nucleotide adenylyltransferase: nadD.
NAD+ => NADP+. ATP + NAD+ <=> ADP + NADP+ (R00104, EC 2.7.1.23). Catalysed by NAD+ kinase: ppnKA (BSUA_01263), ppnKB (BSUA_03144).
NAD+ => Nicotinamide. NAD+ + Histone N6-acetyl-L-lysine + H2O <=> Nicotinamide + Histone-L-lysine + O-Acetyl-ADP-ribose + H+ (R10633, EC 2.3.1.286). Catalysed by NAD-dependent protein deacetylase/lipoamidase: srtN (BSUA_01060).
NAD+ => Nicotinamide. NAD+ + Protein N6-acetyl-L-lysine + H2O <=> Nicotinamide + Protein lysine + O-Acetyl-ADP-ribose + H+ (R10634, EC 2.3.1.286). Catalysed by NAD-dependent protein deacetylase/lipoamidase: srtN.
Nicotinamide D-ribonucleotide => Nicotinamide-beta-riboside. Nicotinamide D-ribonucleotide + H2O <=> Nicotinamide-beta-riboside + Orthophosphate (R02323, EC 3.1.3.5). Catalysed by 5'-nucleotidase: yunD; 2',3'-cyclic-nucleotide 2'-phosphodiesterase / 3'-nucleotidase / 5'-nucleotidase: yfkN.
Nicotinamide-beta-riboside <=> Nicotinamide. Nicotinamide-beta-riboside + Orthophosphate <=> Nicotinamide + alpha-D-Ribose 1-phosphate (R02294, EC 2.4.2.1). Catalysed by purine-nucleoside phosphorylase: pupG; purine-nucleoside phosphorylase: deoD.

Modules complete in this genome
NAD biosynthesis, aspartate => quinolinate => NAD (M00115)
